O-glycan degradation in Streptococcus agalactiae FSL S3 023
Subsystem of AGORA2 Streptococcus agalactiae FSL S3 023, a genome-scale metabolic model of Streptococcus agalactiae FSL S3 023, version 2.01. It holds 4 reactions and 1 gene.

reaction | equation | compartment | EC | gene rule | PMID
GD1BS: GD1b synthase | CMP-N-acetyl-beta-neuraminate(2-) + ganglioside GM1 <=> CMP + GD1b + proton | cytosol | - | SAG0036_RS118460 | -
GD2S: GD2 synthase | N-Acetyl-D-galactosaminyl-1,4-beta-N-acetylneuraminyl-2,3-alpha-D- galactosyl-1,4-beta-D-glucosylceramide + CMP-N-acetyl-beta-neuraminate(2-) <=> CMP + GD2 + proton | cytosol | - | SAG0036_RS118460 | -
GQ1S: GQ1 synthase | CMP-N-acetyl-beta-neuraminate(2-) + GT1a <=> CMP + GQ1 + proton | cytosol | - | SAG0036_RS118460 | -
GT1BS: GT1b synthase | CMP-N-acetyl-beta-neuraminate(2-) + N-acetylneuraminosyl-D-galactosyl-N-acetyl-D-galactosaminyl-(N-acetylneuraminosyl)-D-galactosyl-D-glucosylceramide dianion <=> CMP + GT1b + proton | cytosol | - | SAG0036_RS118460 | -